Glycolysis / Gluconeogenesis in Pseudomonas putida KT2440
Subsystem of m9-EX_T4hcinnm_e:2.02-EX_fer_e:1.4505Context_Model (extrevaro/e-merlin), a genome-scale metabolic model of Pseudomonas putida KT2440. It holds 12 reactions and 19 genes.
The model file names no subsystems; reactions are grouped by the subsystem or pathway that their identifiers have in BiGG, VMH, KEGG or MetaCyc, so a group may be only a fragment of its pathway.

1. Enolase, EC 4.2.1.11
   D-Glycerate 2-phosphate <-> H2O + Phosphoenolpyruvate  (cytosol)
   Genes: PP_1612

2. Pyruvate kinase, EC 2.7.1.40
   ADP C10H12N5O10P2 + H+ + Phosphoenolpyruvate -> ATP C10H12N5O13P3 + Pyruvate  (cytosol)
   Genes: PP_1362 or PP_4301

3. Pyruvate dehydrogenase, EC 1.2.1, 1.2.1.51, 1.2.4.1
   Coenzyme A + Nicotinamide adenine dinucleotide + Pyruvate -> Acetyl-CoA + CO2 + Nicotinamide adenine dinucleotide - reduced  (cytosol)
   Genes: (PP_0338 and PP_0339 and PP_4187) or (PP_0338 and PP_0339 and PP_5366)

4. Phosphoenolpyruvate synthase, EC 2.7.9.2
   ATP C10H12N5O13P3 + H2O + Pyruvate -> AMP C10H12N5O7P + 2 H+ + Phosphoenolpyruvate + Phosphate  (cytosol)
   Genes: PP_2082

5. Fructose-bisphosphate aldolase, EC 4.1.2.13
   D-Fructose 1,6-bisphosphate <-> Dihydroxyacetone phosphate + Glyceraldehyde 3-phosphate  (cytosol)
   Genes: PP_4960

6. Triose-phosphate isomerase, EC 5.3.1.1
   Dihydroxyacetone phosphate <-> Glyceraldehyde 3-phosphate  (cytosol)
   Genes: PP_4715

7. Glyceraldehyde-3-phosphate dehydrogenase, EC 1.2.1.12, 1.2.1.59
   Glyceraldehyde 3-phosphate + Nicotinamide adenine dinucleotide + Phosphate <-> 3-Phospho-D-glyceroyl phosphate + H+ + Nicotinamide adenine dinucleotide - reduced  (cytosol)
   Genes: PP_1009 or PP_2149

8. Phosphoglycerate kinase, EC 2.7.2.3
   3-Phospho-D-glycerate + ATP C10H12N5O13P3 <-> 3-Phospho-D-glyceroyl phosphate + ADP C10H12N5O10P2  (cytosol)
   Genes: PP_4963

9. Glyceraldehyde-3-phosphate dehydrogenase (NAD(P)+) (phosphorylating), EC 1.2.1.13, 1.2.1.59
   3-Phospho-D-glyceroyl phosphate + H+ + Nicotinamide adenine dinucleotide phosphate - reduced <-> Glyceraldehyde 3-phosphate + Nicotinamide adenine dinucleotide phosphate + Phosphate  (cytosol)
   Genes: PP_0665 or PP_3443

10. Fructose-bisphosphatase, EC 3.1.3.11
   D-Fructose 1,6-bisphosphate + H2O -> D-Fructose 6-phosphate + Phosphate  (cytosol)
   Genes: PP_5040

11. Glucose-6-phosphate isomerase, EC 5.3.1.9
   D-Glucose 6-phosphate <-> D-Fructose 6-phosphate  (cytosol)
   Genes: PP_1808 or PP_4701

12. Phosphoglycerate mutase, EC 5.4.2.1, 5.4.2.11, 5.4.2.12
   D-Glycerate 2-phosphate <-> 3-Phospho-D-glycerate  (cytosol)
   Genes: PP_5056

Genes: PP_1612, PP_4960, PP_5040, PP_1009, PP_2149, PP_0338, PP_0339, PP_4187, PP_5366, PP_1808, PP_4701, PP_4963, PP_5056, PP_2082, PP_1362, PP_4301, PP_4715, PP_0665, PP_3443